Methane metabolism in Alistipes onderdonkii (metagenomic species pangenome msp_0032)
Subsystem of Gut microbiome atlas model msp_0032, a genome-scale metabolic model of Alistipes onderdonkii (metagenomic species pangenome msp_0032). It holds 4 reactions.
The model file names no subsystems; reactions are grouped by the subsystem or pathway that their identifiers have in BiGG, VMH, KEGG or MetaCyc, so a group may be only a fragment of its pathway.

1. S-Formylglutathione hydrolase, EC 3.1.2.12
   H2O + S-Formylglutathione → GSH + Formate + H+  (cytosol)

2. rxn07849, EC 1.2.99.5
   H2O + Formylmethanofuran ⇌ Formate + Methanofuran  (cytosol)

3. ATP:D-fructose-6-phosphate 1-phosphotransferase, EC 2.7.1.11
   ATP + D-fructose-6-phosphate → ADP + D-fructose-1,6-bisphosphate  (cytosol)

4. D-Fructose-1,6-bisphosphate D-glyceraldehyde-3-phosphate-lyase, EC 4.1.2.13
   D-fructose-1,6-bisphosphate ⇌ Glycerone-phosphate + Glyceraldehyde3-phosphate  (cytosol)